AGORA 1.03 Alcaligenes faecalis subsp. faecalis NBRC 13111: Pyrimidine synthesis
Organism: Alcaligenes faecalis subsp. faecalis NBRC 13111
11 reactions and 17 genes.

1. Carbamoyl-Phosphate Synthase (Glutamine-Hydrolysing), EC 6.3.5.5
   2 ATP + L-glutamine + Water + Bicarbonate → 2 ADP + Carbamoyl phosphate + L-glutamate(1-) + 2 proton + hydrogenphosphate  (cytosol)
   Genes: g.239717.CDS.1360

2. aspartate carbamoyltransferase, EC 2.1.3.2
   L-aspartate(1-) + Carbamoyl phosphate → N-Carbamoyl-L-aspartate + proton + hydrogenphosphate  (cytosol)
   Genes: g.239717.CDS.410

3. Dihydroorotase, EC 3.5.2.3
   (S)-dihydroorotate + Water ⇌ N-Carbamoyl-L-aspartate + proton  (cytosol)
   Genes: (g.239717.CDS.842 or g.239717.CDS.2227) or g.239717.CDS.2895

4. CTP Synthase (Glutamine), EC 6.3.4.2
   ATP + L-glutamine + Water + UTP → ADP + CTP + L-glutamate(1-) + 2 proton + hydrogenphosphate  (cytosol)
   Genes: g.239717.CDS.1360 or g.239717.CDS.3658

5. dihydoorotic acid dehydrogenase (quinone8)
   (S)-dihydroorotate + Ubiquinone-8 → Orotate + Ubiquinol-8  (cytosol)
   Genes: g.239717.CDS.2702

6. Orotidine-5-phosphate pyrophosphate phosphoribosyltransferase
   Orotate + 5-Phospho-alpha-D-ribose 1-diphosphate → Orotidine 5-phosphate + Diphosphate  (cytosol)
   Genes: g.239717.CDS.2091 or g.239717.CDS.738

7. Orotidine-5-Phosphate Decarboxylase, EC 4.1.1.23
   proton + Orotidine 5-phosphate → carbon dioxide + UMP  (cytosol)
   Genes: g.239717.CDS.3349

8. dihydroorotic acid (menaquinone-8)
   (S)-dihydroorotate + Menaquinone 8 → Menaquinol 8 + Orotate  (cytosol)
   Genes: g.239717.CDS.2702

9. thymidine kinase GTPThymidine
   GTP + Thymidine → dTMP + GDP + proton  (cytosol)

10. Uridine Kinase (ATP:Uridine), EC 2.7.1.213, 2.7.1.48
   ATP + Uridine → ADP + proton + UMP  (cytosol)

11. yUMP synthetase
   alpha-D-Ribose 5-phosphate + uracil ⇌ Water + Pseudouridine 5-phosphate  (cytosol)
   Genes: (g.239717.CDS.1090 and (g.239717.CDS.649 or g.239717.CDS.67)) or (unknown gene and g.239717.CDS.2955 and unknown gene and g.239717.CDS.1972 and g.239717.CDS.1598 and g.239717.CDS.1878)